Path2Models BMID000000142682: Butanoate metabolism
Organism: Ruminococcus torques L2-14
8 reactions and 13 genes.
The model assigns no subsystems; reactions are grouped by the KEGG pathway of their KEGG reaction, so a group may be only a fragment of its pathway. Arrows are two-way because the pipeline did not curate directions.

- CoA + acetoacetyl-CoA(4-) ⇌ 2 acetyl-CoA(4-) in the intracellular. Acetyl-CoA:acetyl-CoA C-acetyltransferase (EC 2.3.1.16, 2.3.1.9), encoded by RTO_09160 or RTO_23180. KEGG R00238.
- CoA + pyruvate ⇌ acetyl-CoA(4-) + formate in the intracellular. Acetyl-CoA:formate C-acetyltransferase (EC 1.97.1.4, 2.3.1.54), encoded by RTO_09120 or RTO_15390. KEGG R00212.
- H(+) + CO(2) + reduced ferredoxin + acetyl-CoA(4-) ⇌ CoA + oxidized ferredoxin + pyruvate in the intracellular. pyruvate:ferredoxin 2-oxidoreductase (CoA-acetylating) (EC 1.2.7.-, 1.2.7.1), encoded by RTO_09120 or RTO_15390 or RTO_10590. KEGG R01196.
- H(+) + 2 pyruvate ⇌ CO(2) + 2-acetyllactate in the intracellular. pyruvate:pyruvate acetaldehydetransferase (decarboxylating) (EC 2.2.1.6, 4.1.3.18), encoded by RTO_19390 or RTO_20070 or RTO_24080. KEGG R00006, R00226.
- H(+) + acetoacetyl-CoA(4-) + NADPH ⇌ (S)-3-hydroxybutanoyl-CoA(4-) + NADP(+) in the intracellular. (S)-3-Hydroxybutanoyl-CoA:NADP+ oxidoreductase (EC 1.1.1.157, 1.1.1.35), encoded by RTO_23190. KEGG R01976.
- H(+) + NADH(2-) + acetoacetyl-CoA(4-) ⇌ (S)-3-hydroxybutanoyl-CoA(4-) + NAD(+) in the intracellular. (S)-3-Hydroxybutanoyl-CoA:NAD+ oxidoreductase (EC 1.1.1.157, 1.1.1.211, 1.1.1.35), encoded by RTO_23190. KEGG R01975.
- H(+) + NADH(2-) + butanoyl-CoA ⇌ butanal + CoA + NAD(+) in the intracellular. butanal:NAD+ oxidoreductase (CoA-acylating) (EC 1.2.1.10, 1.2.1.57), encoded by RTO_09610. KEGG R01172.
- succinate(2-) + Ubiquinone ⇌ Ubiquinol + fumarate(2-) in the intracellular. Succinate:ubiquinone oxidoreductase (EC 1.3.5.1), encoded by RTO_23510 or RTO_23520 or RTO_28260. KEGG R02164.